Organism: Bos taurus
Category: Metabolite Pathway / Metabolic
Propagated by homology from SMP0034556

Description
A triglyceride (TG, triacylglycerol, TAG, or triacylglyceride) is an ester derived from glycerol and three fatty acids. Triglycerides are the main constituents of body fat in humans and other animals, as well as vegetable fat. They are also present in the blood to enable the bidirectional transference of adipose fat and blood glucose from the liver, and are a major component of human skin oils. (Wikipedia) De novo biosynthesis of triglycerides is also known as the phosphatidic acid pathway, and it is mainly associated with the liver and adipose tissue. All membrane-localized enzymes are coloured dark green in the image. First, dihydroxyacetone phosphate (or glycerone phosphate) from glycolysis is used by the cytosolic enzyme glycerol-3-phosphate dehydrogenase [NAD(+)] to synthesize sn-glycerol 3-phosphate. Second, the mitochondrial outer membrane enzyme glycerol-3-phosphate acyltransferase esterifies an acyl-group to the sn-1 position of sn-glycerol 3-phosphate to form 1-acyl-sn-glycerol 3-phosphate (lysophosphatidic acid or LPA). The next three steps are localized to the endoplasmic reticulum membrane. The enzyme 1-acyl-sn-glycerol-3-phosphate acyltransferase converts LPA into phosphatidic acid (1,2-diacyl-sn-glycerol 3-phosphate) by esterifying an acyl-group to the sn-2 position of the glycerol backbone. Next, magnesium-dependent phosphatidate phosphatase catalyzes the conversion of phosphatidic acid into diacylglycerol. Last, the enzyme diacylglycerol O-acyltransferase synthesizes triacylglycerol from diacylglycerol and a fatty acyl-CoA.

Reactions among these elements
1. Dihydroxyacetone phosphate + NADH => Glycerol 3-phosphate + NAD; catalysed by Glycerol-3-phosphate dehydrogenase [NAD(+)], cytoplasmic (GPD1)
2. Eicosadienoyl-CoA + Glycerol 3-phosphate => Coenzyme A + LysoPA(20:2(11Z,14Z)/0:0); catalysed by Glycerol-3-phosphate acyltransferase (GNPAT)
3. LysoPA(20:2(11Z,14Z)/0:0) + Palmitoleyl-CoA => Coenzyme A + PA(20:2(11Z,14Z)/16:1(9Z)); catalysed by 1-Acyl-sn-glycerol-3-phosphate acyltransferase
4. PA(20:2(11Z,14Z)/16:1(9Z)) + Water => DG(20:2(11Z,14Z)/16:1(9Z)/0:0) + Phosphate; catalysed by Phosphatidate phosphatase
5. DG(20:2(11Z,14Z)/16:1(9Z)/0:0) + α-Linolenoyl-CoA => TG(20:2(11Z,14Z)/16:1(9Z)/18:3(9Z,12Z,15Z)) + Coenzyme A; catalysed by Diacylglycerol O-acyltransferase

Proteins
Glycerol-3-phosphate dehydrogenase [NAD(+)], cytoplasmic (GPD1, Q5EA88)

Metabolites
Coenzyme A; DG(20:2(11Z,14Z)/16:1(9Z)/0:0); Dihydroxyacetone phosphate; Eicosadienoyl-CoA; Glycerol 3-phosphate; Hydrogen Ion; LysoPA(20:2(11Z,14Z)/0:0); NAD; NADH; PA(20:2(11Z,14Z)/16:1(9Z)); Palmitoleyl-CoA; Phosphate; TG(20:2(11Z,14Z)/16:1(9Z)/18:3(9Z,12Z,15Z)); Water; α-Linolenoyl-CoA

References
PMID 16305752, PMID 16276094, PMID 11860120, PMID 19393038, PMID 11827942, PMID 12077321

Pathway: De Novo Triacylglycerol Biosynthesis TG(20:2(11Z,14Z)/16:1(9Z)/18:3(9Z,12Z,15Z)) (SMP0160206, PW161875)